One subsystem of filtered-Reactions.tbl (DriesClose/Validation-PaRMMoSaHN), a genome-scale metabolic model of an organism or community that the file does not name: 3 reactions and 1 gene.

reaction | equation | compartment | EC | gene rule | PMID
rxn04674 | S-Adenosyl-L-methionine + Demethylphylloquinone → H+ + S-Adenosyl-homocysteine + Vitamin K1 | cytosol | 2.1.1.163 | MAHDIM_09405 | -
S-adenosylmethione:2-demthylmenaquinole methyltransferase (menaquinone 8) | S-Adenosyl-L-methionine + 2-Demethylmenaquinol 8 → H+ + S-Adenosyl-homocysteine + Menaquinol 8 | cytosol | 2.1.1.163 | MAHDIM_09405 | -
RXN-9220 | S-Adenosyl-L-methionine + 2-[(2E,6E,10E,14E,18E)-3,7,11,15,19,23-hexamethyltetracosa-2,6,10,14,18,22-hexaen-1-yl]naphthalene-1,4-diol → H+ + S-Adenosyl-homocysteine + Menaquinol6 | cytosol | 2.1.1.163 | MAHDIM_09405 | -

Subsystem: menaquinol-6 biosynthesis